One subsystem of SRR22360815_bin.4 (ParkinsonLab/Chicken_microbiome), a genome-scale metabolic model of an organism or community that the file does not name: 3 reactions and 1 gene.

- Phosphate + Deoxyguanosine ⇌ deoxyribose-1-phosphate + Guanine in the cytosol. Deoxyguanosine:orthophosphate ribosyltransferase (EC 2.4.2.2, 2.4.2.4), encoded by k141_73354_5873_4668.
- Phosphate + Deoxyuridine ⇌ Uracil + deoxyribose-1-phosphate in the cytosol. deoxyuridine:orthophosphate 2-deoxy-D-ribosyltransferase (EC 2.4.2.2, 2.4.2.4), encoded by k141_73354_5873_4668.
- Phosphate + Deoxyinosine ⇌ deoxyribose-1-phosphate + HYXN in the cytosol. Deoxyinosine:orthophosphate ribosyltransferase (EC 2.4.2.2, 2.4.2.4), encoded by k141_73354_5873_4668.

Subsystem: salinosporamide A biosynthesis